Reactions with no subsystem in an organism or community that the file does not name (part 5 of 5)
Subsystem of Terrimonas (asaldivar93/cobra), a genome-scale metabolic model of an organism or community that the file does not name. It holds 1095 reactions and 2489 genes.

reaction | equation | compartment | EC | gene rule | PMID
_SPONTPRO_RXN_Teas | L-Glutamate 5-semialdehyde ⇌ PROTON cy + H2O + (2S)-3,4-dihydro-2H-pyrrole-2-carboxylate | cytosol | - | - | -
_24_DIAMINOPENTANOATE_DEHYDROGENASE_RXN_Teas | (2R,4S)-2,4-diaminopentanoate + H2O + NAD+ ⇌ (2R)-2-amino-4-oxopentanoate + Ammonia + NADH + PROTON cy | cytosol | - | G-11571 | -
_AKPTHIOL_RXN_Teas | CoA + (2R)-2-amino-4-oxopentanoate → Acetyl-CoA + D-Alanine | cytosol | - | G-11572 or G-11573 | -
_RXN0_6512_Teas | 3-oxo-5,6-dehydrosuberyl-CoA + CoA ⇌ (E)-3,4-dehydroadipoyl-CoA + Acetyl-CoA | cytosol | - | G-12263 or HS00752 or YIL160C or G6718 | -
_RXN0_5055_Teas | Acetyl-CoA + a [carboxyl-carrier protein dimer]-N6-carboxybiotinyl-L-lysine ⇌ Malonyl-CoA + a [biotin carboxyl-carrier-protein dimer]-N6-biotinyl-L-lysine | cytosol | - | HS05598 or HS01211 or G185E-7559 or G185E-6463 or G-10369 or G-10368 or G-10367 or G-15073 or G-15074 or G-10474 or G-10475 or G-10476 or AT2G38040 or ATCG00500 or EG10217 or EG11647 | -
_BIOTIN_CARBOXYL_RXN_Teas | a [biotin carboxyl-carrier-protein dimer]-N6-biotinyl-L-lysine + Bicarbonate + ATP → Phosphate + a [carboxyl-carrier protein dimer]-N6-carboxybiotinyl-L-lysine + ADP + PROTON cy | cytosol | - | HS05598 or HS01211 or G-10369 or G-10368 or G-10367 or G-15076 or G-10474 or G-10475 or G-10476 or AT5G35360 or EG10276 | -
_ASNSYNA_RXN_Teas | ATP + 1-deoxy-1-(N6-lysino)-D-fructose + Ammonia ⇌ Diphosphate + AMP + L-Asparagine + PROTON cy | cytosol | - | EG10092 or EG10091 | -
_ASPARAGINE__TRNA_LIGASE_RXN_Teas | TRNA(Asn) + L-Asparagine + ATP ⇌ L-Asparaginyl-tRNA(Asn) + Diphosphate + AMP | cytosol | - | G-10743 or EG10094 | -
_UGD_RXN_Teas | UDPglucose + 2 NAD+ + H2O ⇌ 2 NADH + 3 PROTON cy + UDP-D-glucuronate | cytosol | - | G-8608 or MGI:1306785 or G-17652 or G-44002 or BSU35580 or G7091 | -
_PYRAMKIN_RXN_Teas | ATP + Pyridoxamine ⇌ PROTON cy + ADP + Pyridoxamine 5'-phosphate | cytosol | - | G3O-10 or HS08466 or G7259 | -
_PHOSPHASERDECARB_RXN_Teas | Phosphatidylserine + PROTON cy ⇌ L-1-PHOSPHATIDYL-ETHANOLAMINE + CO2 | cytosol | - | HS01985 or AT5G57190 or AT4G25970 or AT4G16700 or EG10775 | -
_PHOSPHASERSYN_RXN_Teas | CDP-diacylglycerol(2-) + L-Serine ⇌ CMP + Phosphatidylserine + PROTON cy | cytosol | - | G-9858 or G-11081 or EG10781 | -
_41181_RXN_Teas | L-Threonine O-3-phosphate + PROTON cy → D-1-Aminopropan-2-ol O-phosphate + CO2 | cytosol | - | G-9854 or G-500 or G-80556 | -
_RXN_8626_Teas | L-Threonine + ATP ⇌ L-Threonine O-3-phosphate + ADP + PROTON cy | cytosol | - | G-80557 or G-80556 or G-10070 | -
_SULFITE_REDUCT_RXN_Teas | 3 NADPH + 5 PROTON cy + Sulfite ⇌ Hydrogen sulfide + 3 NADP+ + 3 H2O | cytosol | - | YJR137C or YFR030W or EG10190 or EG10191 | -
_ACSERLY_RXN_Teas | O-Acetyl-L-serine + Hydrogen sulfide → L-Cysteine + Acetate + PROTON cy | cytosol | - | AT4G14880 or AT2G43750 or AT3G59760 or G-16008 or G-58359 or EG10193 or EG10192 | -
_CYSTEINE__TRNA_LIGASE_RXN_Teas | TRNA(Cys) + L-Cysteine + ATP ⇌ L-Cysteinyl-tRNA(Cys) + Diphosphate + AMP | cytosol | - | EG10196 | -
_RXN_12588_Teas | Unsulfurated-Sulfur-Acceptors + L-Cysteine → L-Alanine + S-sulfanyl-[sulfur acceptor] | cytosol | - | G6906 or G3O-29283 or BSU29590 or HS01304 or G7325 | -
_NAD_KIN_RXN_Teas | NAD+ + ATP ⇌ PROTON cy + NADP+ + ADP | cytosol | - | AT3G21070 or AT1G21640 or G3O-31684 or G3O-30162 or G3O-34081 or HS00233 or EG12192 | -
_2771_RXN_Teas | PROTON cy + NMN + ATP ⇌ NAD+ + Diphosphate | cytosol | - | G-6301 or G-6302 or G-9458 or YLR328W or YGR010W or HS10701 or HS08173 or HS08953 or EG11335 | -
_SORBDEG_PWY_Teas | D-Sorbitol 6-phosphate + NAD+ ⇌ Beta-D-Fructose 6-phosphate + NADH + PROTON cy | cytosol | - | G-134 or G-9972 or EG10971 | -
_GLUCOSAMINE_6_P_DEAMIN_RXN_Teas | 2-amino-2-deoxy-6-O-phosphono-alpha-D-glucopyranose + H2O ⇌ Beta-D-Fructose 6-phosphate + Ammonia | cytosol | - | G-9983 or G-10030 or G-14623 or EG10633 | -
_RXN_8506_Teas | NAD+ + FADH2 ⇌ FAD + NADH + 2 PROTON cy | cytosol | - | G-11234 or G-11526 or G-80420 or G-80421 or G-80422 or EG10334 | -
_RXN0_5224_Teas | Bicarbonate + PROTON cy ⇌ CO2 + H2O | cytosol | - | G-11111 or AT3G01500 or G-43870 or G-43871 or HS05785 or TX72_RS11470 or TX72_RS09430 or TX72_RS01030 or TX72_RS11455 or TX72_RS11460 or TX72_RS11590 or TX72_RS11465 or TX72_RS01040 or TX72_RS01035 or TX72_RS07640 or TX72_RS11390 or TX72_RS10380 or TX72_RS11185 or TX72_RS08620 or TX72_RS08625 or TX72_RS08615 or EG10176 or EG12319 | -
_UREIDOGLYCOLATE_HYDROLASE_RXN_Teas | 2 PROTON cy + H2O + (-)-Ureidoglycolate → 2 Ammonia + CO2 + Glyoxylate | cytosol | - | AT5G43600 | -
_RXN_9660_Teas | Trans-Dec-2-enoyl-[acyl-carrier protein] + NADH + PROTON cy ⇌ Decanoyl-ACP (n-C10:0ACP) + NAD+ | cytosol | - | G-10792 or G185E-6762 or EG11528 | -
_2_7_7_39_RXN_Teas | PROTON cy + Glycerol 3-phosphate + CTP ⇌ CDPglycerol + Diphosphate | cytosol | - | BSU35740 or G-44668 or G-44685 | -
_PMPOXI_RXN_Teas | O2 + H2O + Pyridoxamine 5'-phosphate → Ammonia + Hydrogen peroxide + Pyridoxal 5'-phosphate | cytosol | - | G-15540 or YBR035C or HS03105 or EG11487 | -
_UDP_GLUCURONATE_4_EPIMERASE_RXN_Teas | UDP-D-glucuronate ⇌ UDPgalacturonate | cytosol | - | AT2G45310 or G-17651 | -
_SERINE_O_ACETTRAN_RXN_Teas | L-Serine + Acetyl-CoA ⇌ O-Acetyl-L-serine + CoA | cytosol | - | AT3G13110 or AT1G55920 or AT5G56760 or G-16007 or EG10187 | -
_RXN_2425_Teas | (E)-3,4-dehydroadipoyl-CoA + H2O ⇌ (3S)-3-Hydroxyadipyl-CoA | cytosol | - | G-12264 | -
_RXN0_5227_Teas | CPD0-1082 + H2O ⇌ (2S,6R)-2-azaniumyl-6-{[(4R)-4-{[(2S)-2-azaniumylpropanoyl]amino}-4-carboxylatobutanoyl]amino}heptanedioate + D-Alanine | cytosol | - | G-55110 or G7147 or G6621 | -
_RXN_18014_Teas | ATP + D-Alanine + D-alanine-carrier-protein ⇌ D-Ala-DltC + AMP + Diphosphate | cytosol | - | G-44720 or G-44690 or BSU38500 or G-44671 or G-63040 | -
_URACIL_PRIBOSYLTRANS_RXN_Teas | 5-Phospho-alpha-D-ribose 1-diphosphate + Uracil → Diphosphate + UMP | cytosol | - | YHR128W or AT3G53900 or EG11332 | -
_URA_PHOSPH_RXN_Teas | Deoxyuridine + Phosphate ⇌ 2-Deoxy-alpha-D-ribose 1-phosphate + Uracil | cytosol | - | HS00053 or G-15523 or HS00442 or EG10219 | -
_CDPKIN_RXN_Teas | CDP + ATP → CTP + ADP | cytosol | - | HS04463 or HS00300 or AT4G09320 or YKL067W or EG10650 or EG10032 | -
_BM_RNA_Teas | 4.13333e-05 ATP + 6.75257e-05 UTP + 6.78765e-05 CTP + 8.75243e-05 GTP → RNA | cytosol | - | - | -
_RXN_11832_Teas | ATP + CMP ⇌ ADP + CDP | cytosol | - | G-180 or HS08663 or AT5G26667 or YKL024C or EG11265 | -
_VALINE_PYRUVATE_AMINOTRANSFER_RXN_Teas | Pyruvate + L-Valine → L-Alanine + 3-Methyl-2-oxobutanoate | cytosol | - | EG10107 | -
_PRPPAMIDOTRANS_RXN_Teas | 5-Phospho-alpha-D-ribose 1-diphosphate + L-Glutamine + H2O → 5-Phospho-beta-D-ribosylamine + Diphosphate + L-Glutamate | cytosol | - | YMR300C or HS05157 or EG10794 | -
_NAD_SYNTH_GLN_RXN_Teas | ATP + Deamino-NAD+ + L-Glutamine + H2O → PROTON cy + L-Glutamate + AMP + Diphosphate + NAD+ | cytosol | - | YHR074W or HS10587 or EG10663 | -
_GLUTAMINE__TRNA_LIGASE_RXN_Teas | TRNA(Gln) + L-Glutamine + ATP ⇌ L-Glutaminyl-tRNA(Gln) + Diphosphate + AMP | cytosol | - | G-10742 or EG10390 | -
_ANTHRANSYN_RXN_Teas | Chorismate + L-Glutamine → PROTON cy + Anthranilate + L-Glutamate + Pyruvate | cytosol | - | G-239 or G-238 or G-2664 or G-2663 or G-10719 or G-12314 or G-12315 or G-12316 or G-12317 or EG11027 or EG11028 | -
_PRTRANS_RXN_Teas | Anthranilate + 5-Phospho-alpha-D-ribose 1-diphosphate → N-(5-Phospho-D-ribosyl)anthranilate + Diphosphate | cytosol | - | G-239 or EG11027 | -
_PRAISOM_RXN_Teas | N-(5-Phospho-D-ribosyl)anthranilate ⇌ 1-(2-Carboxyphenylamino)-1-deoxy-D-ribulose 5-phosphate | cytosol | - | G-231 or G-34499 or EG11026 | -
_HOMOSERKIN_RXN_Teas | L-Homoserine + ATP → PROTON cy + O-Phospho-L-homoserine + ADP | cytosol | - | G-80660 or G-1361 or G-11197 or EG10999 | -
_THRESYN_RXN_Teas | O-Phospho-L-homoserine + H2O → Phosphate + L-Threonine | cytosol | - | G-11198 or EG11000 | -
_RXN_15122_Teas | L-Threonine → (2Z)-2-aminobut-2-enoic acid + H2O + PROTON cy | cytosol | - | HS05952 or HS06616 or EG10990 or EG10493 | -
_RXN_15121_Teas | (2Z)-2-aminobut-2-enoic acid → 2-iminiobutanoate | cytosol | - | HS05952 or HS06616 or EG10990 or EG10493 or G-44600 or G-6564 or YAL012W or EG10582 or HS04050 | -
_THREONINE__TRNA_LIGASE_RXN_Teas | TRNA(Thr) + L-Threonine + ATP ⇌ L-Threonyl-tRNA(Thr) + Diphosphate + AMP | cytosol | - | EG11001 | -
_ATPPHOSPHORIBOSYLTRANS_RXN_Teas | ATP + 5-Phospho-alpha-D-ribose 1-diphosphate → 1-(5-Phosphoribosyl)-ATP + Diphosphate | cytosol | - | G-216 or AT1G58080 or AT1G09795 or EG10449 | -
_OROPRIBTRANS_RXN_Teas | 5-Phospho-alpha-D-ribose 1-diphosphate + Orotate ⇌ Orotidine 5'-phosphate + Diphosphate | cytosol | - | AT3G54470 or BSU15560 or YML106W or YMR271C or EG10808 | -
_SUCROSE_PHOSPHATASE_RXN_Teas | 6-O-Phosphonosucrose + H2O → Sucrose + Phosphate | cytosol | - | G-17676 or G-17673 | -
_SUCROSE_PHOSPHORYLASE_RXN_Teas | Sucrose + Phosphate → Beta-D-fructose + 1-O-phosphono-alpha-D-glucopyranose | cytosol | - | G-9706 or G-9707 | -
_FRUCTOKINASE_RXN_Teas | Beta-D-fructose + ATP → PROTON cy + Beta-D-Fructose 6-phosphate + ADP | cytosol | - | G-9681 or G-9695 or G-9704 or AT4G29130 or G-9868 or G-9932 or EG11288 | -
_32148_RXN_Teas | Sucrose + H2O → Beta-D-fructose + D-Glucose | cytosol | - | G-43901 or AT4G09510 or HS01688 | -
_BM_Carbohydrates_Teas | 2e-06 GDP-D-mannose + 0.000448 Glycogen + 2.6e-05 Sucrose → Carbohydrates | cytosol | - | - | -
_RXN_19342_Teas | cob(II)inamide + a ⇌ [corrinoid adenosyltranferase]-cob(II)inamide | cytosol | - | G-10061 or G-11346 | -
_RXN0_268_Teas | Propanoyl-CoA + Succinate ⇌ CH3-CH2-COO(-) + Succinyl-CoA | cytosol | - | G-17807 or G7517 | -
_PROPIONATE__COA_LIGASE_RXN_Teas | CoA + CH3-CH2-COO(-) + ATP → Propanoyl-CoA + Diphosphate + AMP | cytosol | - | G-478 or G-10393 or G6200 or EG11448 | - Closed in the default model.
_PROPIONYL_COA_CARBOXY_RXN_Teas | ATP + Propanoyl-CoA + Bicarbonate → PROTON cy + (S)-Methylmalonyl-CoA + Phosphate + ADP | cytosol | - | G-6602 or G-6601 or G-10361 or G-10360 or G-10369 or G-10368 or G-10367 or G-10474 or G-10475 or G-10476 or G-12553 or G-15070 or G-15071 or HS03736 or HS10893 | -
_SUCCCOASYN_RXN_Teas | Succinate + CoA + ATP ⇌ Succinyl-CoA + ADP + Phosphate | cytosol | - | G-10133 or G-10132 or G-10138 or G-10137 or HS08877 or HS06116 or G185E-5106 or G185E-5107 or G-18025 or G-18026 or EG10981 or EG10982 | -
_UDPGLCNACEPIM_RXN_Teas | UDP-N-acetyl-D-glucosamine ⇌ LFTYTUAZOPRMMI-ZYQOOJPVSA-L | cytosol | - | BSU35660 or G-44666 or G-44682 or EG11451 | -
_12153_RXN_Teas | 4-Hydroxyphenylacetaldehyde + NAD+ + H2O → 2 PROTON cy + NADH + 4 Hydroxyphenylacetic acid | cytosol | - | G-17925 | -
_RXN_8505_Teas | 4 Hydroxyphenylacetic acid + O2 + FADH2 → PROTON cy + 3-4-Dihydroxyphenylacetate + H2O + FAD | cytosol | - | G-2001 | -
_BM_Peptidoglycan_Teas | 0.0001 Undecaprenyl-diphospho-N-acetylmuramoyl-L-alanyl-D-glutamyl-meso-2,6-diaminopimeloyl-D-alanyl-D-alanine [cytosol] + 7.6753e-06 CPD-17985 [periplasm] + 7.6753e-06 CPD0-2579 [periplasm] + 7.6753e-06 CPD-17986 [periplasm] + 7.6753e-06 CPD-18809 [periplasm] + 7.6753e-06 CPD-17987 [periplasm] + 7.6753e-06 CPD-17988 [periplasm] + 1.6735e-06 Gro-P-Teichoic-peptidoglycan [periplasm] → Peptidoglycan [cytosol] | several | - | - | -
_GUANYL_KIN_RXN_Teas | ATP + GMP ⇌ ADP + GDP | cytosol | - | HS07104 or AT2G41880 or YDR454C or EG10965 | -
_ASPARTATEKIN_RXN_Teas | 1-deoxy-1-(N6-lysino)-D-fructose + ATP → 4-Phospho-L-aspartate + ADP | cytosol | - | G-55014 or G-4962 or G-4961 or G-5062 or G-5061 or G-5063 or AT3G02020 or G-58240 or BSU16760 or EG10590 or EG10998 or EG10550 | -
_L_ASPARTATE_OXID_RXN_Teas | 1-deoxy-1-(N6-lysino)-D-fructose + O2 → PROTON cy + Iminoaspartate + Hydrogen peroxide | cytosol | - | AT5G14760 or EG10631 | -
_QUINOLINATE_SYNTHA_RXN_Teas | Dihydroxyacetone phosphate + Iminoaspartate → Phosphate + Quinolinate + 2 H2O | cytosol | - | AT5G50210 or EG10630 | -
_ASPARTATE__TRNA_LIGASE_RXN_Teas | TRNA(Asp) + 1-deoxy-1-(N6-lysino)-D-fructose + ATP ⇌ L-Aspartyl-tRNA(Asp) + Diphosphate + AMP | cytosol | - | G-10740 or G-10741 or EG10097 | -
_ASPARTATE_RACEMASE_RXN_Teas | 1-deoxy-1-(N6-lysino)-D-fructose ⇌ Asp D | cytosol | - | G-11869 | -
_PHENYLALANINE__TRNA_LIGASE_RXN_Teas | TRNA(Phe) + L-Phenylalanine + ATP ⇌ L-Phenylalanyl-tRNA(Phe) + Diphosphate + AMP | cytosol | - | EG10710 or EG10709 | -
_VALINE__TRNA_LIGASE_RXN_Teas | TRNA(Val) + L-Valine + ATP ⇌ L-Valyl-tRNA(Val) + Diphosphate + AMP | cytosol | - | EG11067 | -
_FCLEPIM_RXN_Teas | GDP-4-dehydro-6-deoxy-D-mannose ⇌ GDP-4-dehydro-beta-L-fucose | cytosol | - | AT1G73250 or EG11788 | -
_XANTHOSINEPHOSPHORY_RXN_Teas | Xanthosine + Phosphate ⇌ Xanthine + Alpha-D-Ribose 1-phosphate | cytosol | - | HS02151 or G85 or EG12159 | -
_PPENTOMUT_RXN_Teas | Alpha-D-Ribose 1-phosphate ⇌ D-Ribose 5-phosphate | cytosol | - | HS09924 or EG10220 | -
_RXN0_1402_Teas | Alpha-D-Ribose 1-phosphate + ATP → ADP + 1,5-di-O-phosphonato-alpha-D-ribofuranose + PROTON cy | cytosol | - | - | -
_RXN_17473_Teas | (S)-S-adenosyl-L-methionine + 6-[(4R,5R)-2-oxo-5-(sulfanylmethyl)imidazolidin-4-yl]hexanoic acid → Biotin + 5'-Deoxyadenosine + L-Methionine + PROTON cy | cytosol | - | G-80657 or G-301 or AT2G43360 or EG10118 | -
_BIOTINLIG_RXN_Teas | a [biotin carboxyl-carrier protein]-L-lysine + Biotin + ATP → Diphosphate + AMP + a [biotin carboxyl-carrier protein]-N6-biotinyl-L-lysine + PROTON cy | cytosol | - | AT2G25710 or EG10123 | -
_RXN_7101_Teas | 2 a [biotin carboxyl-carrier protein]-N6-biotinyl-L-lysine → a [biotin carboxyl-carrier-protein dimer]-N6-biotinyl-L-lysine | cytosol | - | - | -
_PDXJ_RXN_Teas | 1-Amino-3-(phosphohydroxy)propan-2-one + 1-deoxy-D-xylulose 5-phosphate → PROTON cy + Pyridoxine 5'-phosphate + Phosphate + 2 H2O | cytosol | - | EG10693 | -
_PNPOXI_RXN_Teas | O2 + Pyridoxine 5'-phosphate → Hydrogen peroxide + Pyridoxal 5'-phosphate | cytosol | - | G-15540 or YBR035C or HS03105 or EG11487 | -
_HISTIDINE__TRNA_LIGASE_RXN_Teas | TRNA(His) + L-Histidine + ATP ⇌ L-Histidyl-tRNA(His) + Diphosphate + AMP | cytosol | - | EG10453 | -
_4_HYDROXYPHENYLPYRUVATE_DIOXYGENASE_RXN_Teas | 3-(4-Hydroxyphenyl)pyruvate + O2 → CO2 + Homogentisate | cytosol | - | G-2326 or G-9316 or G-10608 | -
_HOMOGENTISATE_12_DIOXYGENASE_RXN_Teas | O2 + Homogentisate → PROTON cy + 4 Maleylacetoacetate | cytosol | - | HS03728 or G-9320 or G-9323 | -
_MALEYLACETOACETATE_ISOMERASE_RXN_Teas | 4 Maleylacetoacetate ⇌ 4 Fumarylacetoacetate | cytosol | - | HS02114 or G-9327 | -
_FUMARYLACETOACETASE_RXN_Teas | H2O + 4 Fumarylacetoacetate → PROTON cy + Fumarate + Acetoacetate | cytosol | - | G-9329 or HS02536 | -
_DIAMINOPIMEPIM_RXN_Teas | LL-2,6-Diaminoheptanedioate → Meso-2,6-Diaminoheptanedioate | cytosol | - | G-4881 or G-5086 or EG10209 | -
_RXN_15004_Teas | LysW-L-ornithine + H2O → Ornithine + LysW-C-Terminal-L-Glutamate | cytosol | - | G-17816 | -
_ORNITHINE_CYCLODEAMINASE_RXN_Teas | Ornithine → L-Proline + Ammonia | cytosol | - | G-44138 or G-9007 | -
_ORNITHINE_RACEMASE_RXN_Teas | Ornithine ⇌ Orn D | cytosol | - | G-11574 or G-58279 | -
_ORNMUTST_RXN_Teas | Orn D ⇌ (2R,4S)-2,4-diaminopentanoate | cytosol | - | G-9592 or G-9593 | -
_GLYCINE__TRNA_LIGASE_RXN_Teas | TRNA(Gly) + Glycine + ATP ⇌ Glycyl-tRNA(Gly) + Diphosphate + AMP | cytosol | - | EG10409 or EG10410 | -
_RXN_12614_Teas | Glycine + O2 → Dehydroglycine + Hydrogen peroxide + PROTON cy | cytosol | - | BSU11670 | -
_RXN0_5183_Teas | Amylotriose + H2O → Maltose + D-Glucose | cytosol | - | EG10565 | -
_AMYLOMALT_RXN_Teas | Amylotriose + Maltose → Maltotetraose + D-Glucose | cytosol | - | AT5G64860 or G-1591 or AT2G40840 or EG10561 | -
_RXN0_5182_Teas | Maltotetraose + Phosphate → Amylotriose + 1-O-phosphono-alpha-D-glucopyranose | cytosol | - | EG10560 | -
_RXN_12193_Teas | Maltose + Linear maltodextrin → D-Glucose | cytosol | - | G-12578 | -
_RXN_9024_Teas | CPD0-1027 + H2O → D-Glucose | cytosol | - | YIL099W | -
_RXN_9025_Teas | CPD0-1027 + Phosphate → 1-O-phosphono-alpha-D-glucopyranose | cytosol | - | YPR160W or HS02178 or HS02099 or HS00949 | -
_RXN_19947_Teas | CPD0-971 → CPD0-1027 | cytosol | - | HS08717 or YPR184W | -
_RXN_13202_Teas | Ammonia + 2 ATP + Bicarbonate → 2 ADP + Carbamoyl phosphate + 2 PROTON cy + Phosphate | cytosol | - | HS00415 | -
_CHORISMATEMUT_RXN_Teas | Chorismate → Prephenate | cytosol | - | G-279 or G-286 or AT3G29200 or AT5G10870 or AT1G69370 or G-12215 or EG11039 or EG10707 | -
_PREPHENATEDEHYDROG_RXN_Teas | Prephenate + NAD+ → 3-(4-Hydroxyphenyl)pyruvate + CO2 + NADH | cytosol | - | G-16085 or EG11039 | -
_CHORPYRLY_RXN_Teas | Chorismate → 4-Hydroxybenzoate + Pyruvate | cytosol | - | G-17958 or G-34507 or G-44338 or G185E-7203 or G-55295 or G-58116 or G-58118 or EG11369 | -
_RXN_9222_Teas | All-trans-Heptaprenyl diphosphate + 4-Hydroxybenzoate → 3-[(2E,6E,10E,14E,18E,22E)-3,7,11,15,19,23,27-heptamethyloctacosa-2,6,10,14,18,22,26-heptaen-1-yl]-4-hydroxybenzoic acid + Diphosphate | cytosol | - | - | -
_25139_RXN_Teas | (2E,6E,10E,14E,18E,22E,26E,30E)-3,7,11,15,19,23,27,31,35-nonamethylhexatriaconta-2,6,10,14,18,22,26,30,34-nonaen-1-yl trihydrogen diphosphate + 4-Hydroxybenzoate → 3-nonaprenyl-4-hydroxybenzoic acid + Diphosphate | cytosol | - | G-10583 or AT4G23660 or G-14898 | -
_RXN_9230_Teas | All trans Decaprenyl diphosphate + 4-Hydroxybenzoate → 3-Decaprenyl-4-hydroxybenzoate + Diphosphate | cytosol | - | HS10617 or G-55025 or HS04454 | -
_4OHBENZOATE_OCTAPRENYLTRANSFER_RXN_Teas | All-trans-Octaprenyl diphosphate + 4-Hydroxybenzoate → 3-Octaprenyl-4-hydroxybenzoate + Diphosphate | cytosol | - | EG11370 | -
_RXN_13179_Teas | O-Phospho-4-hydroxy-L-threonine + NAD+ ⇌ 1-Amino-3-(phosphohydroxy)propan-2-one + CO2 + NADH | cytosol | - | EG10691 | -
_PHOSPHOKETOLASE_RXN_Teas | Phosphate + D-Xylulose 5-phosphate → H2O + Glyceraldehyde 3-phosphate + Acetyl phosphate | cytosol | - | G-9941 or G-9717 or G-9716 | -
_RXN0_6710_Teas | 5-phosphonato-alpha-D-ribose cyclic-1,2-phosphate + H2O → PROTON cy + 1,5-di-O-phosphonato-alpha-D-ribofuranose | cytosol | - | G-44622 or EG10725 | -
_RXN_10622_Teas | Cyclic de-hypoxanthine futalosine ⇌ 1,4-dihydroxy-6-naphthoate + entidad molecular | cytosol | - | G-11333 or G-17742 | -
_ACYLCOASYN_RXN_Teas | 2,3,4-saturated fatty acid(1-) + CoA + ATP ⇌ 2,3,4-saturated fatty acyl CoA(4-) + Diphosphate + AMP | cytosol | - | AT3G05970 or AT5G27600 or HS07766 or HS06695 or HS05377 or HS02532 or HS00935 or HS01349 or HS15193 or HS04703 or YER015W or EG12357 or EG11530 | -
_ENOYL_COA_DELTA_ISOM_RXN_Teas | cis-3-Enoyl-CoA ⇌ 2,3-trans-enoyl CoA | cytosol | - | G-9338 or YLR284C or HS03615 or G1G01-2277 or G7212 or EG10279 | -
_FPPSYN_RXN_Teas | Geranyl diphosphate + Isopentenyl diphosphate → Farnesyl diphosphate + Diphosphate | cytosol | - | YJL167W or AT4G17190 or G-9077 or G-9269 or AT5G47770 or GGPS1-C or SGN-U313326 or HS07859 or HS08528 or G-11193 or G185E-7675 or G-44224 or G-44303 or EG10508 | -
_RXN_8992_Teas | 5 Isopentenyl diphosphate + Farnesyl diphosphate → All-trans-Octaprenyl diphosphate + 5 Diphosphate | cytosol | - | EG10017 | -
_RXN_8999_Teas | 8 Isopentenyl diphosphate + Farnesyl diphosphate → 8 Diphosphate + Di trans poly cis Undecaprenyl diphosphate | cytosol | - | G6092 | -
_UNDECAPRENYL_DIPHOSPHATASE_RXN_Teas | Di trans poly cis Undecaprenyl diphosphate + H2O → PROTON cy + (2Z,6Z,10Z,14Z,18Z,22Z,26Z,30Z,34E,38E)-3,7,11,15,19,23,27,31,35,39,43-undecamethyltetratetraconta-2,6,10,14,18,22,26,30,34,38,42-undecaen-1-yl phosphate + Phosphate | cytosol | - | EG11665 or EG10705 or G6439 | -
_FARNESYLTRANSTRANSFERASE_RXN_Teas | Farnesyl diphosphate + Isopentenyl diphosphate → Geranylgeranyl diphosphate + Diphosphate | cytosol | - | AT4G36810 or AT2G23800 or AT3G14550 or AT2G18640 or AT1G49530 or G-9077 or GGPS1-C or YPL069C or G-11193 or HS07859 or G-11385 or G-11337 or G-12457 or G-17754 or G-27103 or G-27190 or G-44223 or G-44224 or G-44303 | -
_LYSINE__TRNA_LIGASE_RXN_Teas | L-Lysine + TRNA(Lys) + ATP ⇌ L-Lysine-tRNA (Lys) + Diphosphate + AMP | cytosol | - | EG10553 or EG10552 | -
_CARDIOLIPSYN_RXN_Teas | 2 1,2-diacyl-sn-glycero-3-phospho-(1'-sn-glycerol) → Cardiolipin + Glycerol | cytosol | - | G6406 or EG11608 | -
_GLYCDEH_RXN_Teas | Glycerol + NAD+ → PROTON cy + Dihydroxyacetone + NADH | cytosol | - | G-3541 or EG11904 | -
_GLYCERONE_KINASE_RXN_Teas | Dihydroxyacetone + ATP → PROTON cy + Dihydroxyacetone phosphate + ADP | cytosol | - | G-3542 or G-10009 or G-12188 or YML070W or G-14814 or YFL053W | -
_1_ACYLGLYCEROL_3_P_ACYLTRANSFER_RXN_Teas | Acyl-[acyl-carrier protein] + 1 Acyl sn glycerol 3 phosphate → a 1,2-diacyl-sn-glycerol 3-phosphate + Acyl carrier protein | cytosol | - | G-10763 or AT4G30580 or YDL052C or EG11377 | -
_RXN_10462_Teas | Acyl-[acyl-carrier protein] + Glycerol 3-phosphate → 1 Acyl sn glycerol 3 phosphate + Acyl carrier protein | cytosol | - | AT1G32200 or HS04350 or EG10740 | -
_MALIC_NADP_RXN_Teas | L-Malate + NADP+ → Pyruvate + CO2 + NADPH | cytosol | - | G7293 or me1 | -
_MALATE__COA_LIGASE_RXN_Teas | L-Malate + CoA + ATP ⇌ Phosphate + (3S)-3-Carboxy-3-hydroxypropanoyl-CoA + ADP | cytosol | - | G-3284 or G-3285 | -
_RXN1_42_Teas | (3R)-3-Hydroxybutanoyl-CoA ⇌ CoA + PHB | cytosol | - | G-9970 or G6751 | -
_31175_RXN_Teas | PHB + H2O → (R)-3-Hydroxybutanoate | cytosol | - | G-12287 | -
_3_HYDROXYBUTYRATE_DEHYDROGENASE_RXN_Teas | (R)-3-Hydroxybutanoate + NAD+ → Acetoacetate + NADH + PROTON cy | cytosol | - | HS08987 or HS08579 | -
_RXN0_4301_Teas | Sedoheptulose 7-phosphate ⇌ D-Glycero-D-manno-heptose 7-phosphate | cytosol | - | G-11949 or G6106 | -
_RXN0_5114_Teas | O-Phospho-L-serine + H2O → L-Serine + Phosphate | cytosol | - | AT1G18640 or HS07370 or EG10727 or EG11934 or EG10945 | -
_SERINE__TRNA_LIGASE_RXN_Teas | TRNA(Ser) + L-Serine + ATP ⇌ L-Seryl-tRNA(Ser) + Diphosphate + AMP | cytosol | - | G-11404 or EG10947 | -
_RXN_961_Teas | D-Ribulose 1,5-bisphosphate + O2 → 2-Phosphoglycolate + 3-Phospho-D-glycerate + 2 PROTON cy | cytosol | - | AT5G38430 or AT1G67090 or AT5G38410 or ATCG00490 or AT5G38420 or G-526 or G-527 | -
_GPH_RXN_Teas | 2-Phosphoglycolate + H2O → Glycolate + Phosphate | cytosol | - | AT5G47760 or AT5G36790 or AT5G36700 or EG10727 or EG11871 | -
_RXN_969_Teas | Glycolate + O2 → Glyoxylate + Hydrogen peroxide | cytosol | - | AT3G14420 | -
_ARGININE__TRNA_LIGASE_RXN_Teas | TRNA(Arg) + L-Arginine + ATP ⇌ L-Arginyl-tRNA(Arg) + Diphosphate + AMP | cytosol | - | EG10071 | -
_ISOLEUCINE__TRNA_LIGASE_RXN_Teas | TRNA(Ile) + L-Isoleucine + ATP ⇌ L-Isoleucyl-tRNA(Ile) + Diphosphate + AMP | cytosol | - | EG10492 | -
_HISTIDPHOS_RXN_Teas | L-Histidinol phosphate + H2O → L-Histidinol + Phosphate | cytosol | - | G-10904 or AT4G39120 or G18NG-10362 or EG10727 or EG10445 | -
_SUCCDIAMINOPIMDESUCC_RXN_Teas | H2O + N-Succinyl-LL-2,6-diaminoheptanedioate → LL-2,6-Diaminoheptanedioate + Succinate | cytosol | - | G-4921 or EG10208 | -
_AIRCARBOXY_RXN_Teas | 5-Aminoimidazole ribonucleotide + CO2 → 5-amino-1-(5-phospho-D-ribosyl)imidazole-4-carboxylate + 2 PROTON cy | cytosol | - | YOR128C or HS05155 | -
_GALACTUROISOM_RXN_Teas | D-Galacturonate ⇌ D-Tagaturonate | cytosol | - | G-15952 or G81 | -
_GLUCONOLACT_RXN_Teas | D Glucono 1 5 lactone + H2O → PROTON cy + D-Gluconate | cytosol | - | G-10110 | -
_RXN_5822_Teas | NADP+ + H2O → NAD+ + Phosphate | cytosol | - | G-6361 or EG10727 | -
_NADPYROPHOSPHAT_RXN_Teas | NAD+ + H2O → AMP + NMN + 2 PROTON cy | cytosol | - | YGL067W or G-6321 or G-6341 | -
_RXN_5841_Teas | NMN + H2O ⇌ N Ribosylnicotinamide + Phosphate | cytosol | - | G-6321 or G-6361 or HS05981 | -
_RIBOSYLNICOTINAMIDE_KINASE_RXN_Teas | N Ribosylnicotinamide + ATP → PROTON cy + NMN + ADP | cytosol | - | G-6302 or G3O-4113 or EG11335 | -
_NMNNUCLEOSID_RXN_Teas | NMN + H2O → D-Ribose 5-phosphate + Nicotinamide + PROTON cy | cytosol | - | - | -
_NICOTINAMID_RXN_Teas | Nicotinamide + H2O → Ammonia + Nicotinate | cytosol | - | YGL037C or G-11947 or EG11135 | -
_GDPKIN_RXN_Teas | GDP + ATP ⇌ GTP + ADP | cytosol | - | HS04463 or HS00300 or AT4G09320 or YKL067W or EG10650 or EG10032 | -
_GDPPYPHOSKIN_RXN_Teas | ATP + GDP → AMP + Guanosine 3',5'-bis(diphosphate) + PROTON cy | cytosol | - | EG10966 or EG10835 | -
_RXN_9555_Teas | Cis-octadec-11-enoyl-[acyl-carrier protein] (n-C18:1) + H2O ⇌ (11Z)-octadec-11-enoate + Acyl carrier protein + PROTON pe | periplasm | - | EG11542 | -
_RXN_12130_Teas | 2 a reduced c-type cytochrome + Nitrous oxide + 2 PROTON pe → 2 Cytochromes-C-Oxidized + Nitrogen + H2O | periplasm | - | G-255 or G-80455 | -
_NITRIC_OXIDE_REDUCTASE_RXN_Teas | 2 a reduced c-type cytochrome + 2 Nitric oxide + 2 PROTON pe → 2 Cytochromes-C-Oxidized + Nitrous oxide + H2O | periplasm | - | G-15280 or G-15279 or G-15277 or G-15276 or G-15264 or G-15263 or G-15261 or G-15266 or G-15267 or G-253 or G-254 | -
_RXN_16691_Teas | CPD-17969 ⇌ CPD-18809 + PROTON pe + Di trans poly cis Undecaprenyl diphosphate | periplasm | - | - | -
_RXN_16687_Teas | CPD-17926 ⇌ CPD-17986 + Di trans poly cis Undecaprenyl diphosphate + PROTON pe | periplasm | - | - | -
_RXN_16690_Teas | CPD-17947 ⇌ CPD-17988 + Di trans poly cis Undecaprenyl diphosphate + PROTON pe | periplasm | - | - | -
_RXN_16689_Teas | CPD-17932 ⇌ CPD0-2579 + Di trans poly cis Undecaprenyl diphosphate + PROTON pe | periplasm | - | - | -
_RXN_16688_Teas | CPD-17968 ⇌ CPD-17987 + Di trans poly cis Undecaprenyl diphosphate + PROTON pe | periplasm | - | - | -
_RXN_16685_Teas | CPD-17927 ⇌ CPD-17985 + Di trans poly cis Undecaprenyl diphosphate + PROTON pe | periplasm | - | - | -
_RXN_15838_Teas | Nitrite + 2 PROTON pe + a reduced c-type cytochrome → Nitric oxide + Cytochromes-C-Oxidized + H2O | periplasm | - | G-250 | - Closed in the default model.
_GTP_CYCLOHYDRO_I_RXN_Teas | GTP + H2O → PROTON cy + Formate + (2R,3S)-3-(2-amino-4-oxo-3,4,7,8-tetrahydropteridin-6-yl)-2,3-dihydroxypropyl tetrahydrogen triphosphate | cytosol | - | G-6781 or AT3G07270 or HS05586 or BSU22780 or G-17940 or EG11375 | -
_H2NEOPTERINP3PYROPHOSPHOHYDRO_RXN_Teas | (2R,3S)-3-(2-amino-4-oxo-3,4,7,8-tetrahydropteridin-6-yl)-2,3-dihydroxypropyl tetrahydrogen triphosphate + H2O → PROTON cy + Dihydroneopterin monophosphate + Diphosphate | cytosol | - | G-10191 or AT1G68760 or EG11138 | -
_DIHYDRONEOPTERIN_MONO_P_DEPHOS_RXN_Teas | Dihydroneopterin monophosphate + H2O → Dihydroneopterin + Phosphate | cytosol | - | - | -
_H2NEOPTERINALDOL_RXN_Teas | Dihydroneopterin → Glycolaldehyde + 6-hydroxymethyl dihydropterin | cytosol | - | G-6762 or AT3G11750 or G-15928 or G-34501 or EG11673 | -
_ALDOSE1EPIM_RXN_Teas | Beta D-Galactose ⇌ D-Galactose | cytosol | - | G-4582 or G-4661 or HS07125 or EG11698 | -
_GALACTOKIN_RXN_Teas | D-Galactose + ATP → PROTON cy + Alpha-D-Galactose 1-phosphate + ADP | cytosol | - | G-182 or AT3G06580 or G-12066 or HS03112 or EG10363 | -
_RXN_16475_Teas | 5 Dehydro 4 deoxy D glucuronate → (3R,4S)-2,3,4-trihydroxy-3,4-dihydro-2H-pyran-6-carboxylic acid | cytosol | - | - | -
_53117_RXN_Teas | 5 Dehydro 4 deoxy D glucuronate ⇌ (4S)-4,6-Dihydroxy-2,5-dioxohexanoate | cytosol | - | G-14833 or G-43933 or G7463 | -
_RXN_12171_Teas | Phosphate + Linear maltodextrin → 1-O-phosphono-alpha-D-glucopyranose | cytosol | - | G-12579 | -
_RXN_12190_Teas | starch + H2O ⇌ Linear maltodextrin + Maltose + D-Glucose | extracellular | - | G-12577 | -
_RXN_13614_Teas | 1-nonanecarboxylate + ATP + CoA → Decanoyl CoA + AMP + Diphosphate | cytosol | - | G-15306 or G-15307 | -
_DEOXYCYTIDINE_KINASE_RXN_Teas | Deoxycytidine + ATP → DCMP + ADP | cytosol | - | HS08100 or BSU00140 or AT1G72040 | -
_RXN_7913_Teas | ATP + DCMP → ADP + DCDP | cytosol | - | HS08663 or AT5G26667 or G-180 or EG11265 | -
_ADENYL_KIN_RXN_Teas | AMP + ATP → 2 ADP | cytosol | - | HS07943 or YDR226W or AT5G60340 or EG10032 | -
_SYNEPHRINE_DEHYDRATASE_RXN_Teas | (-)-4-hydroxy-alpha-[(methylamino)methyl]benzenemethanol → 4-Hydroxyphenylacetaldehyde + Mma | cytosol | - | - | -
_OCTOPAMINE_DEHYDRATASE_RXN_Teas | 1-(4-Hydroxyphenyl)-2-aminoethanol → 4-Hydroxyphenylacetaldehyde + Ammonia | cytosol | - | - | -
_RXN6666_4_Teas | Dopamine + H2O + O2 → 3,4-Dihydroxyphenylacetaldehyde + Ammonia + Hydrogen peroxide | cytosol | - | HS01798 or G-17923 or G-17924 | -
_RXN6666_5_Teas | 3,4-Dihydroxyphenylacetaldehyde + NAD+ + H2O → 2 PROTON cy + 3-4-Dihydroxyphenylacetate + NADH | cytosol | - | HS01061 | -
_RXN_5821_Teas | Tyramine + O2 + H2O → 4-Hydroxyphenylacetaldehyde + Ammonia + Hydrogen peroxide | cytosol | - | G-17923 or G-17924 | -
_GTP_CYCLOHYDRO_II_RXN_Teas | GTP + 3 H2O → 2,5-Diamino-6-(ribosylamino)-4-(3H)-pyrimidinone 5'-phosphate + Formate + Diphosphate + 2 PROTON cy | cytosol | - | YBL033C or AT5G64300 or G-34500 or G-58286 or EG11331 | -
_RXN_15730_Teas | 2,5-Diamino-6-(ribosylamino)-4-(3H)-pyrimidinone 5'-phosphate → Dihydroneopterin monophosphate + H2O | cytosol | - | G-34499 | -
_RXN0_5225_Teas | N-(N-acetyl-4-O-(2-(acetylamino)-2-deoxy-beta-D-glucopyranosyl)-1,6-anhydro-beta-muramoyl)-L-alanyl-D-gamma-glutamyl-(6R)-6-carboxy-L-lysyl-D-alanine + H2O ⇌ N-Acetyl-D-glucosamine(anhydrous)N-Acetylmuramic acid + CPD0-1082 | cytosol | - | G-55111 or G6452 or EG10041 | -
_RXN0_5226_Teas | N-Acetyl-D-glucosamine(anhydrous)N-Acetylmuramic acid + H2O ⇌ 2-Acetamido-2-deoxy-D-glucose + (2R)-2-{[(1R,2S,3R,4R,5R)-4-(acetylamino)-2-hydroxy-6,8-dioxabicyclo[3.2.1]oct-3-yl]oxy}propanoic acid | cytosol | - | G-55108 or G6567 | -
_RXN0_6485_Teas | H2O → CPD0-2350 + CPD0-2352 | cytosol | - | EG10859 | -
_RXN0_6481_Teas | CPD0-2352 + Phosphate → CPD0-2354 + Ribonucleoside diphosphate | cytosol | - | - | -
_RXN0_6483_Teas | CPD0-2352 ⇌ CPD0-2354 + ribonucleoside 5'-monophosphate | cytosol | - | EG11547 or EG10858 | -
_RXN0_6480_Teas | CPD0-2354 + H2O → an uncharged tRNA + a tRNA fragment | cytosol | - | EG10862 or EG30069 | -
_31265_RXN_Teas | CPD0-2352 + H2O → CPD0-2353 + a tRNA fragment | cytosol | - | EG10862 or EG30069 | -
_RXN0_6484_Teas | CPD0-2353 → an uncharged tRNA + a nucleoside 5'-monophosphate | cytosol | - | EG11547 or EG10858 | -
_RXN0_6479_Teas | CPD0-2351 + H2O ⇌ CPD0-2352 + a nucleoside 5'-monophosphate | cytosol | - | EG11620 or EG10743 | -
_RXN0_6482_Teas | CPD0-2353 + Phosphate → an uncharged tRNA + Ribonucleoside diphosphate | cytosol | - | - | -
_RXN0_6478_Teas | H2O → CPD0-2350 + CPD0-2351 | cytosol | - | EG10859 | -
_RXN0_4222_Teas | CPD0-2351 + H2O → CPD0-2354 + ribonucleoside 5'-monophosphate | cytosol | - | G7175 | -
_RXN0_6732_Teas | PHOSPHONOMETHYL GROUP + ATP → UXNHAIRVTPGNPL-KVTDHHQDSA-J + Adenine | cytosol | - | EG10718 or EG10716 or EG10717 or EG10721 | -
_RXN0_6733_Teas | UXNHAIRVTPGNPL-KVTDHHQDSA-J + H2O → 1-O-(methylphosphinato)-5-O-phosphonato-alpha-D-ribofuranose + Diphosphate + PROTON cy | cytosol | - | EG10722 | -
_RXN_16649_Teas | CPD-17927 + H2O ⇌ CPD-17926 + D-Alanine | periplasm | - | EG10203 or EG10201 or EG11893 or EG12867 or EG10202 or EG10748 or EG10605 or G7265 | -
_RXN_16665_Teas | CPD-17926 + Glycine ⇌ CPD-17969 + D-Alanine | periplasm | - | EG11253 | -
_RXN_16664_Teas | CPD-17926 + H2O ⇌ CPD-17968 + D-Alanine | periplasm | - | EG11253 | -
_RXN_16660_Teas | CPD-17926 + CPD-17931 ⇌ CPD-17947 + D-Alanine | periplasm | - | EG11253 or G6904 | -
_RXN_16659_Teas | CPD-17927 + CPD-17931 ⇌ CPD-17932 + D-Alanine | periplasm | - | EG10748 or EG10605 or EG10341 or EG10606 | -
_RXNMETA_12672_Teas | 3'-phosphoadenosine 5'-{3-[(3R)-4-({3-[(2-{[3,8-dioxooct-5-enoyl]sulfanyl}ethyl)amino]-3-oxopropyl}amino)-3-hydroxy-2,2-dimethyl-4-oxobutyl] dihydrogen diphosphate} + NADP+ + H2O → 3-oxo-5,6-dehydrosuberyl-CoA + NADPH + 2 PROTON cy | cytosol | - | G6708 | -
_RXNMETA_12671_Teas | 3'-phosphoadenosine 5'-{3-[(3R)-4-({3-[(2-{[3,8-dioxooct-5-enoyl]sulfanyl}ethyl)amino]-3-oxopropyl}amino)-3-hydroxy-2,2-dimethyl-4-oxobutyl] dihydrogen diphosphate} → 2-oxepin-2(3H)-ylideneacetyl-CoA + H2O | cytosol | - | G6708 | -
_RXN1G_1151_Teas | 2 CPD1G-1353 ⇌ CPD1G-854 + (Glc)2 | periplasm | - | G185E-8100 or G185E-6081 or G185E-4246 | -
_RXN1G_1150_Teas | 2 CPD1G-1346 ⇌ CPD1G-853 + (Glc)2 | periplasm | - | G185E-8100 or G185E-6081 or G185E-4246 | -
_RXN1G_1149_Teas | 2 CPD1G-1345 ⇌ CPD1G-852 + (Glc)2 | periplasm | - | G185E-8100 or G185E-6081 or G185E-4246 | -
_AMP_DEPHOSPHORYLATION_RXN_Teas | AMP + H2O → Adenosine + Phosphate | cytosol | - | HS04074 or HS05981 or EG10727 | -
_TYROSINE__TRNA_LIGASE_RXN_Teas | TRNA(Tyr) + L-Tyrosine + ATP ⇌ L-Tyrosyl-tRNA(Tyr) + Diphosphate + AMP | cytosol | - | EG11043 | -
_LEUCINE__TRNA_LIGASE_RXN_Teas | TRNA(Leu) + L-Leucine + ATP ⇌ L-Leucyl-tRNA(Leu) + Diphosphate + AMP | cytosol | - | EG10532 | -
_BETA_GLUCURONID_RXN_Teas | Acceptor beta-D-glucuronoside + H2O ⇌ D-Glucuronate + Alcohol | cytosol | - | G-58340 or EG11055 | -
_RXN_14693_Teas | D-Glucuronate ⇌ gluconuronate | cytosol | - | - | -
_GLUCUROISOM_RXN_Teas | gluconuronate ⇌ D-Fructuronate | cytosol | - | G-15952 or G81 | -
_AMINEPHEN_RXN_Teas | Phenethylamine + O2 + H2O → Phenylacetaldehyde + Ammonia + Hydrogen peroxide | cytosol | - | G-10406 or EG13139 | -
_PHENDEHYD_RXN_Teas | Phenylacetaldehyde + H2O + NAD+ → Phenylacetic acid + NADH + 2 PROTON cy | cytosol | - | G-11841 or G-38 or G-12088 or G-14769 or HS01061 or G7961 | -
_RXN_10819_Teas | Phenylacetic acid + ATP + CoA ⇌ Phenylacetyl-CoA + AMP + Diphosphate | cytosol | - | G-9384 or G-44233 | -
_OHMETPYRKIN_RXN_Teas | ATP + 4-Amino-5-hydroxymethyl-2-methylpyrimidine → PROTON cy + ADP + 4-Amino-2-methyl-5-phosphomethylpyrimidine | cytosol | - | AT1G22940 or BSU11710 or G3O-33466 or G3O-34143 or G7259 or G7135 | -
_UDPKIN_RXN_Teas | UDP + ATP ⇌ UTP + ADP | cytosol | - | HS04463 or HS00300 or AT4G09320 or YKL067W or EG10650 or EG10032 | -
_CYTIKIN_RXN_Teas | Cytidine + ATP → CMP + ADP + PROTON cy | cytosol | - | HS05429 or HS07003 or YNR012W or G-44363 or EG11701 | -
_PYRIDOXKIN_RXN_Teas | Pyridoxal + ATP → Pyridoxal 5'-phosphate + PROTON cy + ADP | cytosol | - | G-15543 or G-15544 or G3O-10 or HS08466 or G6879 or G7259 | -
_PNKIN_RXN_Teas | ATP + Pyridoxine → PROTON cy + ADP + Pyridoxine 5'-phosphate | cytosol | - | G3O-10 or HS08466 or G7259 | -
_35217_RXN_Teas | 5-Hydroxyisourate + H2O → 5-Hydroxy-2-oxo-4-ureido-2,5-dihydro-1H-imidazole-5-carboxylate + PROTON cy | cytosol | - | G-10283 or AT5G58220 or G-17773 or G7058 | -
_DM_ATP_cy_Teas | ATP + H2O → ADP + Phosphate + PROTON cy | cytosol | - | - | -
_ou_CH4 | Methane (_CH4_ou) → Methane (_CH4_ex) | extracellular | - | - | -
_ou_METOH | Methanol (_METOH_ou) ⇌ Methanol (_METOH_ex) | extracellular | - | - | -
_ou_O2 | O2 (_OXYGEN_MOLECULE_ou) → O2 (_OXYGEN_MOLECULE_ex) | extracellular | - | - | -
_ou_NO3 | Nitrate (_NITRATE_ou) → Nitrate (_NITRATE_ex) | extracellular | - | - | -
_ou_Pi | Phosphate (_Pi_ou) → Phosphate (_Pi_ex) | extracellular | - | - | -
_ou_FE_2 | Fe2+ (_FE_2_ou) → Fe2+ (_FE_2_ex) | extracellular | - | - | -
_ou_NA_ | Sodium (_NA__ou) → Sodium (_NA__ex) | extracellular | - | - | -
_ou_MG_2 | Magnesium (_MG_2_ou) → Magnesium (_MG_2_ex) | extracellular | - | - | -
_ou_CO_2 | Co2+ (_CO_2_ou) → Co2+ (_CO_2_ex) | extracellular | - | - | -
_ou_CL_ | Chloride (_CL__ou) → Chloride (_CL__ex) | extracellular | - | - | -
_ou_SO4 | Sulfate (_SULFATE_ou) → Sulfate (_SULFATE_ex) | extracellular | - | - | -
_RXN_17391_Teas | CPD-17989 → N-(N-acetyl-4-O-(2-(acetylamino)-2-deoxy-beta-D-glucopyranosyl)-1,6-anhydro-beta-muramoyl)-L-alanyl-D-gamma-glutamyl-(6R)-6-carboxy-L-lysyl-D-alanine | periplasm | - | EG11373 or EG10950 or EG10246 or G7533 or G7410 or G7457 or G6622 | -
_HYDROXYMETHYLGLUTARYL_COA_LYASE_RXN_Teas | (3S)-3-hydroxy-3-methylglutaryl-CoA → Acetoacetate + Acetyl-CoA | cytosol | - | G-9191 or HS04116 or G-12374 | -
_METHYLGLUTACONYL_COA_HYDRATASE_RXN_Teas | H2O + 3-Methylglutaconyl-CoA ⇌ (3S)-3-hydroxy-3-methylglutaryl-CoA | cytosol | - | HS07490 or G-12377 or G-43710 | -
_UDPACYLGLCNACDEACETYL_RXN_Teas | UDP-3-O-(3-hydroxytetradecanoyl)-N-acetylglucosamine + H2O → UDP-3-O-[(3R)-3-hydroxytetradecanoyl]-alpha-D-glucosamine + Acetate | cytosol | - | EG10265 | -
_LIPIDXSYNTHESIS_RXN_Teas | H2O + UDP-2,3-bis(3-hydroxytetradecanoyl)glucosamine → 2 PROTON cy + 2,3-Bis(3-hydroxytetradecanoyl)-beta-D-glucosaminyl 1-phosphate + UMP | cytosol | - | G-55034 or G-55035 or EG12666 | -
_XMPXAN_RXN_Teas | (9-D-Ribosylxanthine)-5'-phosphate + H2O → Xanthosine + Phosphate | cytosol | - | HS01216 or HS05981 | -
_RXN_16380_Teas | Octadecanoate (n-C18:0) + CoA + ATP ⇌ Stearoyl-CoA (n-C18:0CoA) + AMP + Diphosphate | cytosol | - | - | -
_BM_FAME_Teas | 1.5e-06 Octadecanoate (n-C18:0) → FAME | cytosol | - | - | -